Organism: Homo sapiens
Category: Metabolic

Description
A triglyceride (TG, triacylglycerol, TAG, or triacylglyceride) is an ester derived from glycerol and three fatty acids. Triglycerides are the main constituents of body fat in humans and other animals, as well as vegetable fat. They are also present in the blood to enable the bidirectional transference of adipose fat and blood glucose from the liver, and are a major component of human skin oils. (Wikipedia) De novo biosynthesis of triglycerides is also known as the phosphatidic acid pathway, and it is mainly associated with the liver and adipose tissue. All membrane-localized enzymes are coloured dark green in the image. First, dihydroxyacetone phosphate (or glycerone phosphate) from glycolysis is used by the cytosolic enzyme glycerol-3-phosphate dehydrogenase [NAD(+)] to synthesize sn-glycerol 3-phosphate. Second, the mitochondrial outer membrane enzyme glycerol-3-phosphate acyltransferase esterifies an acyl-group to the sn-1 position of sn-glycerol 3-phosphate to form 1-acyl-sn-glycerol 3-phosphate (lysophosphatidic acid or LPA). The next three steps are localized to the endoplasmic reticulum membrane. The enzyme 1-acyl-sn-glycerol-3-phosphate acyltransferase converts LPA into phosphatidic acid (1,2-diacyl-sn-glycerol 3-phosphate) by esterifying an acyl-group to the sn-2 position of the glycerol backbone. Next, magnesium-dependent phosphatidate phosphatase catalyzes the conversion of phosphatidic acid into diacylglycerol. Last, the enzyme diacylglycerol O-acyltransferase synthesizes triacylglycerol from diacylglycerol and a fatty acyl-CoA.

Proteins
Glycerol-3-phosphate acyltransferase 1, mitochondrial (GPAM, Q9HCL2); Glycerol-3-phosphate dehydrogenase [NAD(+)], cytoplasmic (GPD1, P21695); 1-acyl-sn-glycerol-3-phosphate acyltransferase alpha (AGPAT1, Q99943); Diacylglycerol O-acyltransferase 1 (DGAT1, O75907); Phosphatidate phosphatase LPIN1 (LPIN1, Q14693)

Metabolites
Coenzyme A; DG(22:0/20:2(11Z,14Z)/0:0); Dihydroxyacetone phosphate; Docosanoyl-CoA; Eicosadienoyl-CoA; Eicosapentaenoyl-CoA; Glycerol 3-phosphate; Hydrogen Ion; LPA(22:0/0:0); NAD; NADH; PA(22:0/20:2(11Z,14Z)); Phosphate; TG(22:0/20:2(11Z,14Z)/20:5(5Z,8Z,11Z,14Z,17Z)); Water

Reactions
1. NADH + Dihydroxyacetone phosphate + Hydrogen Ion => NAD + Glycerol 3-phosphate; catalyst: Glycerol-3-phosphate dehydrogenase [NAD(+)], cytoplasmic (GPD1)
2. Docosanoyl-CoA + Glycerol 3-phosphate => Coenzyme A + LPA(22:0/0:0); catalyst: Glycerol-3-phosphate acyltransferase 1, mitochondrial (GPAM)
3. Eicosadienoyl-CoA + LPA(22:0/0:0) => Coenzyme A + PA(22:0/20:2(11Z,14Z)); catalyst: 1-acyl-sn-glycerol-3-phosphate acyltransferase alpha (AGPAT1)
4. Water + PA(22:0/20:2(11Z,14Z)) => DG(22:0/20:2(11Z,14Z)/0:0) + Phosphate; catalyst: Phosphatidate phosphatase LPIN1 (LPIN1)
5. DG(22:0/20:2(11Z,14Z)/0:0) + Eicosapentaenoyl-CoA => Coenzyme A + TG(22:0/20:2(11Z,14Z)/20:5(5Z,8Z,11Z,14Z,17Z)); catalyst: Diacylglycerol O-acyltransferase 1 (DGAT1)

Linked pathways
Glycolysis via Dihydroxyacetone phosphate

References
PMID 18238778, PMID 21873652, PMID 16214399, PMID 8944226, PMID 24549054, PMID 7772607, PMID 14702039, PMID 17974005

Pathway: De Novo Triacylglycerol Biosynthesis TG(22:0/20:2(11Z,14Z)/20:5(5Z,8Z,11Z,14Z,17Z)) (SMP0036223, PW037125)